76123.5 (emmamglass/PATHGENN): Sphingolipid metabolism
Organism: Hoylesella enoeca
3 reactions and 9 genes.
The model file names no subsystems; reactions are grouped by the subsystem or pathway that their identifiers have in BiGG, VMH, KEGG or MetaCyc, so a group may be only a fragment of its pathway.
Gene identifiers with a prefix, such as alus:STSP2_02529, appear to be sequence matches in KEGG and can belong to other species.

1. R06099, EC 3.2.1.23
   LacCer + H2O <-> alpha-D-Galactose + Glucocerebroside  (cytosol)
   Genes: alus:STSP2_02529 or lrs:PX52LOC_03356 or chg:AXF12_02495 or pbk:Back11_57910 or peo:AS203_11800 or peo:AS203_11260

2. Sulfatide sulfohydrolase, EC 3.1.6.1, 3.1.6.8
   Sulfatide + H2O <-> Sulfate + H+ + Cerebroside  (cytosol)
   Genes: btho:Btheta7330_04967

3. Acylneuraminyl hydrolase, EC 3.2.1.18
   Cerebroside + 5-acetamido-3,5-dideoxy-D-glycero-beta-D-galacto-non-2-ulopyranosonate <-> GM4 + H2O  (cytosol)
   Genes: peo:AS203_07660 or grw:FTO74_06220

Genes: alus:STSP2_02529, lrs:PX52LOC_03356, chg:AXF12_02495, pbk:Back11_57910, peo:AS203_11800, peo:AS203_11260, peo:AS203_07660, grw:FTO74_06220, btho:Btheta7330_04967